Reactions with no subsystem in Citrobacter freundii UCI 32 (part 3 of 3)
Subsystem of Citrobacter_freundii_UCI_32_SEED_model (linsalrob/Genotype-Phenotype-Modeling), a genome-scale metabolic model of Citrobacter freundii UCI 32. It holds 452 reactions and 294 genes.

298. Phosphatidylglycerol synthase (n-C16:1) (rxn09112_c0), EC 2.7.8.5
   Glycerol-3-phosphate + CDP-1,2-dihexadec-9-enoylglycerol <=> Phosphatidylglycerophosphate dihexadec-9-enoyl + CMP  (cytosol_0)
   Genes: kb|g.212103.CDS.2527

299. phosphatidylglycerol phosphate phosphatase (n-C16:1) (rxn09105_c0), EC 3.1.3.27
   H2O + Phosphatidylglycerophosphate dihexadec-9-enoyl => Phosphatidylglycerol dihexadec-9-enoyl + H+ + Phosphate  (cytosol_0)
   Genes: kb|g.212103.CDS.2110 or kb|g.212103.CDS.890

300. Phosphatidylserine syntase (n-C16:1) (rxn09209_c0), EC 2.7.8.8
   L-Serine + CDP-1,2-dihexadec-9-enoylglycerol => H+ + phosphatidylserine dihexadec-9-enoyl + CMP  (cytosol_0)
   Genes: kb|g.212103.CDS.3698

301. Phosphatidylserine decarboxylase (n-C16:1) (rxn09201_c0), EC 4.1.1.65
   2 H+ + phosphatidylserine dihexadec-9-enoyl <=> CO2 + phosphatidylethanolamine dihexadec-9enoyl  (cytosol_0)
   Genes: kb|g.212103.CDS.855

302. glycerol-3-phosphate acyltransferase (C14:1) (rxn08548_c0), EC 2.3.1.15
   Tetradecenoyl-ACP + Glycerol-3-phosphate => ACP + 1-tetradec-7-enoyl-sn-glycerol 3-phosphate  (cytosol_0)
   Genes: (kb|g.212103.CDS.3852 and kb|g.212103.CDS.1411) or kb|g.212103.CDS.219

303. 1-tetradec-7-enoyl-sn-glycerol 3-phosphate O-acyltransferase (n-C14:1) (rxn08085_c0), EC 2.3.1.51
   Tetradecenoyl-ACP + 1-tetradec-7-enoyl-sn-glycerol 3-phosphate => ACP + 1,2-ditetradec-7-enoyl-sn-glycerol 3-phosphate  (cytosol_0)
   Genes: kb|g.212103.CDS.3260 or kb|g.212103.CDS.4320

304. Phospholipase A1 (phosphatidate, n-C14:1) (periplasm) (rxn09125_c0), EC 3.1.1.32
   H2O + 1,2-ditetradec-7-enoyl-sn-glycerol 3-phosphate => H+ + 2-tetradec-7-enoyl-sn-glycerol 3-phosphate + tetradecenoate  (cytosol_0)
   Genes: kb|g.212103.CDS.4443

305. Lysophospholipase L2 (2-acylglycerophosphotidate, n-C14:1) (rxn08819_c0), EC 3.1.1.5
   H2O + 2-tetradec-7-enoyl-sn-glycerol 3-phosphate => H+ + Glycerol-3-phosphate + tetradecenoate  (cytosol_0)
   Genes: kb|g.212103.CDS.4048

306. glycerol-3-phosphate acyltransferase (C12:0) (rxn08546_c0), EC 2.3.1.15
   Glycerol-3-phosphate + Dodecanoyl-ACP => 1-dodecanoyl-sn-glycerol 3-phosphate + ACP  (cytosol_0)
   Genes: (kb|g.212103.CDS.3852 and kb|g.212103.CDS.1411) or kb|g.212103.CDS.219

307. 1-tetradecanoyl-sn-glycerol 3-phosphate O-acyltransferase (n-C12:0) (rxn08083_c0), EC 2.3.1.51
   1-dodecanoyl-sn-glycerol 3-phosphate + Dodecanoyl-ACP => 1,2-didodecanoyl-sn-glycerol 3-phosphate + ACP  (cytosol_0)
   Genes: kb|g.212103.CDS.3260 or kb|g.212103.CDS.4320

308. diacylglycerol kinase (n-C12:0) (rxn08294_c0), EC 2.7.1.107
   ATP + 1,2-Diacyl-sn-glycerol didodecanoyl <=> 1,2-didodecanoyl-sn-glycerol 3-phosphate + ADP  (cytosol_0)
   Genes: kb|g.212103.CDS.292

309. CDP-diacylglycerol synthetase (n-C12:0) (rxn08306_c0), EC 2.7.7.41
   1,2-didodecanoyl-sn-glycerol 3-phosphate + CTP <=> PPi + CDP-1,2-didodecanoylglycerol  (cytosol_0)
   Genes: kb|g.212103.CDS.375

310. CDP-Diacylglycerol pyrophostatase (n-C12:0) (rxn08199_c0), EC 3.6.1.26
   H2O + CDP-1,2-didodecanoylglycerol => 1,2-didodecanoyl-sn-glycerol 3-phosphate + CMP  (cytosol_0)
   Genes: kb|g.212103.CDS.4081

311. Phosphatidylserine syntase (n-C12:0) (rxn09205_c0), EC 2.7.8.8
   CDP-1,2-didodecanoylglycerol + L-Serine => H+ + phosphatidylserine didodecanoyl + CMP  (cytosol_0)
   Genes: kb|g.212103.CDS.3698

312. Phosphatidylserine decarboxylase (n-C12:0) (rxn09197_c0), EC 4.1.1.65
   2 H+ + phosphatidylserine didodecanoyl <=> phosphatidylethanolamine didodecanoyl + CO2  (cytosol_0)
   Genes: kb|g.212103.CDS.855

313. palmitoyl-glycerol-3-phosphate O-acyltransferase (rxn10202_c0), EC 2.3.1.15
   Palmitoyl-CoA + Glycerol-3-phosphate => 1-hexadecanoyl-sn-glycerol 3-phosphate + CoA  (cytosol_0)
   Genes: (kb|g.212103.CDS.3852 and kb|g.212103.CDS.1411) or kb|g.212103.CDS.219

314. palmitoyl-1-acylglycerol-3-phosphate O-acyltransferase (rxn10211_c0), EC 2.3.1.51
   Palmitoyl-CoA + 1-hexadecanoyl-sn-glycerol 3-phosphate => 1,2-dihexadecanoyl-sn-glycerol 3-phosphate + CoA  (cytosol_0)
   Genes: kb|g.212103.CDS.3260 or kb|g.212103.CDS.4320

315. CDP-diacylglycerol synthetase (n-C16:0) (rxn08309_c0), EC 2.7.7.41
   1,2-dihexadecanoyl-sn-glycerol 3-phosphate + CTP <=> PPi + CDP-1,2-dihexadecanoylglycerol  (cytosol_0)
   Genes: kb|g.212103.CDS.375

316. Phosphatidylserine syntase (n-C16:0) (rxn09208_c0), EC 2.7.8.8
   L-Serine + CDP-1,2-dihexadecanoylglycerol => H+ + phosphatidylserine dihexadecanoyl + CMP  (cytosol_0)
   Genes: kb|g.212103.CDS.3698

317. Phosphatidylserine decarboxylase (n-C16:0) (rxn09200_c0), EC 4.1.1.65
   2 H+ + phosphatidylserine dihexadecanoyl <=> phosphatidylethanolamine dihexadecanoyl + CO2  (cytosol_0)
   Genes: kb|g.212103.CDS.855

318. CDP-Diacylglycerol pyrophostatase (n-C16:0) (rxn08202_c0), EC 3.6.1.26
   H2O + CDP-1,2-dihexadecanoylglycerol => 1,2-dihexadecanoyl-sn-glycerol 3-phosphate + CMP  (cytosol_0)
   Genes: kb|g.212103.CDS.4081

319. Phospholipase A1 (phosphatidate, n-C16:0) (periplasm) (rxn09126_c0), EC 3.1.1.32
   H2O + 1,2-dihexadecanoyl-sn-glycerol 3-phosphate <=> 2-hexadecanoyl-sn-glycerol 3-phosphate + H+ + Palmitate  (cytosol_0)
   Genes: kb|g.212103.CDS.4443

320. 1-hexadecanoyl-sn-glycerol 3-phosphate O-acyltransferase (n-C16:0) (rxn08086_c0), EC 2.3.1.51
   1-hexadecanoyl-sn-glycerol 3-phosphate + Palmitoyl-ACP => ACP + 1,2-dihexadecanoyl-sn-glycerol 3-phosphate  (cytosol_0)
   Genes: kb|g.212103.CDS.3260 or kb|g.212103.CDS.4320

321. Phosphatidylglycerol synthase (n-C14:0) (rxn09109_c0), EC 2.7.8.5
   CDP-1,2-ditetradecanoylglycerol + Glycerol-3-phosphate <=> Phosphatidylglycerophosphate ditetradecanoyl + CMP  (cytosol_0)
   Genes: kb|g.212103.CDS.2527

322. phosphatidylglycerol phosphate phosphatase (n-C14:0) (rxn09102_c0), EC 3.1.3.27
   Phosphatidylglycerophosphate ditetradecanoyl + H2O => H+ + Phosphate + Phosphatidylglycerol ditetradecanoyl  (cytosol_0)
   Genes: kb|g.212103.CDS.2110 or kb|g.212103.CDS.890

323. glycerol-3-phosphate acyltransferase (C16:1) (rxn08550_c0), EC 2.3.1.15
   Hexadecenoyl-ACP + Glycerol-3-phosphate => ACP + 1-hexadec-9-enoyl-sn-glycerol 3-phosphate  (cytosol_0)
   Genes: (kb|g.212103.CDS.3852 and kb|g.212103.CDS.1411) or kb|g.212103.CDS.219

324. CDP-diacylglycerol synthetase (n-C14:1) (rxn08308_c0), EC 2.7.7.41
   1,2-ditetradec-7-enoyl-sn-glycerol 3-phosphate + CTP <=> PPi + CDP-1,2-ditetradec-7-enoylglycerol  (cytosol_0)
   Genes: kb|g.212103.CDS.375

325. Phosphatidylserine syntase (n-C14:1) (rxn09207_c0), EC 2.7.8.8
   L-Serine + CDP-1,2-ditetradec-7-enoylglycerol => H+ + phosphatidylserine ditetradec-7-enoyl + CMP  (cytosol_0)
   Genes: kb|g.212103.CDS.3698

326. Phosphatidylserine decarboxylase (n-C14:1) (rxn09199_c0), EC 4.1.1.65
   2 H+ + phosphatidylserine ditetradec-7-enoyl <=> phosphatidylethanolamine ditetradec-7-enoyl + CO2  (cytosol_0)
   Genes: kb|g.212103.CDS.855

327. Phospholipase A2 (phosphatidylethanolamine, n-C14:1) (periplasm) (rxn09153_c0), EC 3.1.1.4
   H2O + phosphatidylethanolamine ditetradec-7-enoyl => H+ + 1-Acyl-sn-glycero-3-phosphoethanolamine tetradec-7-enoyl + tetradecenoate  (cytosol_0)
   Genes: kb|g.212103.CDS.4443

328. Phospholipase A1 (phosphatidylethanolamine, n-C14:1) (periplasm) (rxn09132_c0), EC 3.1.1.32
   H2O + phosphatidylethanolamine ditetradec-7-enoyl => H+ + 2-Acyl-sn-glycero-3-phosphoethanolamine tetradec-7-enoyl + tetradecenoate  (cytosol_0)
   Genes: kb|g.212103.CDS.4443

329. Lysophospholipase L2 (2-acylglycerophosphoethanolamine, n-C14:1) (rxn08840_c0), EC 3.1.1.5
   H2O + 2-Acyl-sn-glycero-3-phosphoethanolamine tetradec-7-enoyl => H+ + Glycerophosphoethanolamine + tetradecenoate  (cytosol_0)
   Genes: kb|g.212103.CDS.4048

330. CDP-Diacylglycerol pyrophostatase (n-C14:1) (rxn08201_c0), EC 3.6.1.26
   H2O + CDP-1,2-ditetradec-7-enoylglycerol => 1,2-ditetradec-7-enoyl-sn-glycerol 3-phosphate + CMP  (cytosol_0)
   Genes: kb|g.212103.CDS.4081

331. diacylglycerol kinase (n-C14:1) (rxn08296_c0), EC 2.7.1.107
   1,2-Diacyl-sn-glycerol ditetradec-7-enoyl + ATP <=> ADP + 1,2-ditetradec-7-enoyl-sn-glycerol 3-phosphate  (cytosol_0)
   Genes: kb|g.212103.CDS.292

332. Phospholipase A2 (phosphatidate, n-C14:1) (periplasm) (rxn09146_c0), EC 3.1.1.4
   H2O + 1,2-ditetradec-7-enoyl-sn-glycerol 3-phosphate => H+ + 1-tetradec-7-enoyl-sn-glycerol 3-phosphate + tetradecenoate  (cytosol_0)
   Genes: kb|g.212103.CDS.4443

333. Lysophospholipase L1 (2-acylglycerophosphotidate, n-C14:1) (periplasm) (rxn08798_c0), EC 3.1.1.5
   H2O + 1-tetradec-7-enoyl-sn-glycerol 3-phosphate => H+ + Glycerol-3-phosphate + tetradecenoate  (cytosol_0)
   Genes: kb|g.212103.CDS.4048

334. 1-tetradecanoyl-sn-glycerol 3-phosphate O-acyltransferase (n-C14:0) (rxn08084_c0), EC 2.3.1.51
   1-tetradecanoyl-sn-glycerol 3-phosphate + Myristoyl-ACP => 1,2-ditetradecanoyl-sn-glycerol 3-phosphate + ACP  (cytosol_0)
   Genes: kb|g.212103.CDS.3260 or kb|g.212103.CDS.4320

335. diacylglycerol kinase (n-C14:0) (rxn08295_c0), EC 2.7.1.107
   ATP + 1,2-Diacyl-sn-glycerol ditetradecanoyl <=> 1,2-ditetradecanoyl-sn-glycerol 3-phosphate + ADP  (cytosol_0)
   Genes: kb|g.212103.CDS.292

336. CDP-diacylglycerol synthetase (n-C14:0) (rxn08307_c0), EC 2.7.7.41
   1,2-ditetradecanoyl-sn-glycerol 3-phosphate + CTP <=> CDP-1,2-ditetradecanoylglycerol + PPi  (cytosol_0)
   Genes: kb|g.212103.CDS.375

337. Phosphatidylserine syntase (n-C14:0) (rxn09206_c0), EC 2.7.8.8
   CDP-1,2-ditetradecanoylglycerol + L-Serine => phosphatidylserine ditetradecanoyl + H+ + CMP  (cytosol_0)
   Genes: kb|g.212103.CDS.3698

338. Phosphatidylserine decarboxylase (n-C14:0) (rxn09198_c0), EC 4.1.1.65
   phosphatidylserine ditetradecanoyl + 2 H+ <=> CO2 + phosphatidylethanolamine ditetradecanoyl  (cytosol_0)
   Genes: kb|g.212103.CDS.855

339. CDP-Diacylglycerol pyrophostatase (n-C14:0) (rxn08200_c0), EC 3.6.1.26
   CDP-1,2-ditetradecanoylglycerol + H2O => 1,2-ditetradecanoyl-sn-glycerol 3-phosphate + CMP  (cytosol_0)
   Genes: kb|g.212103.CDS.4081

340. Phospholipase A1 (phosphatidylglycerol, n-C14:1) (periplasm) (rxn09139_c0), EC 3.1.1.32
   H2O + Phosphatidylglycerol ditetradec-7-enoyl => H+ + 2-Acyl-sn-glycero-3-phosphoglycerol tetradec-7-enoyl + tetradecenoate  (cytosol_0)
   Genes: kb|g.212103.CDS.4443

341. Lysophospholipase L2 (2-acylglycerophosphoglycerol, n-C14:1) (rxn08847_c0), EC 3.1.1.5
   H2O + 2-Acyl-sn-glycero-3-phosphoglycerol tetradec-7-enoyl => H+ + tetradecenoate + Glycerophosphoglycerol  (cytosol_0)
   Genes: kb|g.212103.CDS.4048

342. Phosphatidylserine syntase (n-C18:0) (rxn09210_c0), EC 2.7.8.8
   CDP-1,2-dioctadecanoylglycerol + L-Serine => H+ + phosphatidylserine dioctadecanoyl + CMP  (cytosol_0)
   Genes: kb|g.212103.CDS.3698

343. Phosphatidylserine decarboxylase (n-C18:0) (rxn09202_c0), EC 4.1.1.65
   2 H+ + phosphatidylserine dioctadecanoyl <=> phosphatidylethanolamine dioctadecanoyl + CO2  (cytosol_0)
   Genes: kb|g.212103.CDS.855

344. 4-methyl-3-oxo-pentanoyl-ACP:NADP+ oxidoreductase (rxn05410_c0), EC 1.1.1.0
   H+ + 4-methyl-3-oxo-pentanoyl-ACP + NADPH <=> NADP + 4-methyl-3-hydroxy-pentanoyl-ACP  (cytosol_0)
   Genes: kb|g.212103.CDS.3283 or kb|g.212103.CDS.1716 or kb|g.212103.CDS.1128

345. 4-methyl-3-hydroxy-pentanoyl-ACP hydro-lyase (rxn05411_c0), EC 4.2.1.0
   4-methyl-3-hydroxy-pentanoyl-ACP <=> H2O + 4-methyl-trans-pent-2-enoyl-ACP  (cytosol_0)
   Genes: kb|g.212103.CDS.675

346. 4-methyl-trans-pent-2-enoyl-ACP:NAD+ oxidoreductase (A-specific) (rxn05445_c0), EC 1.3.1.0
   H+ + NADH + 4-methyl-trans-pent-2-enoyl-ACP => NAD + 4-methyl-pentanoyl-ACP  (cytosol_0)
   Genes: kb|g.212103.CDS.2573

347. 4-methyl-pentanoyl-ACP:malonyl-[acyl-carrier-protein] C-acyltransferase (decarboxylating) (rxn05413_c0), EC 2.3.1.0
   H+ + Malonyl-acyl-carrierprotein- + 4-methyl-pentanoyl-ACP => 6-methyl-3-oxo-heptanoyl-ACP + ACP + CO2  (cytosol_0)
   Genes: kb|g.212103.CDS.933 and kb|g.212103.CDS.1729

348. 6-methyl-3-oxo-heptanoyl-ACP:NADP+ oxidoreductase (rxn05414_c0), EC 1.1.1.0
   6-methyl-3-oxo-heptanoyl-ACP + H+ + NADPH <=> NADP + 6-methyl-3-hydroxy-heptanoyl-ACP  (cytosol_0)
   Genes: kb|g.212103.CDS.3283 or kb|g.212103.CDS.1716 or kb|g.212103.CDS.1128

349. 6-methyl-3-hydroxy-heptanoyl-ACP hydro-lyase (rxn05415_c0), EC 4.2.1.0
   6-methyl-3-hydroxy-heptanoyl-ACP <=> H2O + 6-methyl-trans-hept-2-enoyl-ACP  (cytosol_0)
   Genes: kb|g.212103.CDS.675

350. 6-methyl-trans-hept-2-enoyl-ACP:NAD+ oxidoreductase (A-specific) (rxn05446_c0), EC 1.3.1.0
   H+ + 6-methyl-trans-hept-2-enoyl-ACP + NADH => NAD + 6-methyl-heptanoyl-ACP  (cytosol_0)
   Genes: kb|g.212103.CDS.2573

351. 6-methyl-heptanoyl-ACP:malonyl-[acyl-carrier-protein] C-acyltransferase (decarboxylating) (rxn05417_c0), EC 2.3.1.0
   H+ + Malonyl-acyl-carrierprotein- + 6-methyl-heptanoyl-ACP => 8-methyl-3-oxo-nonanoyl-ACP + ACP + CO2  (cytosol_0)
   Genes: kb|g.212103.CDS.933 and kb|g.212103.CDS.1729

352. 8-methyl-3-oxo-nonanoyl-ACP:NADP+ oxidoreductase (rxn05418_c0), EC 1.1.1.0
   8-methyl-3-oxo-nonanoyl-ACP + H+ + NADPH <=> 8-methyl-3-hydroxy-nonanoyl-ACP + NADP  (cytosol_0)
   Genes: kb|g.212103.CDS.3283 or kb|g.212103.CDS.1716 or kb|g.212103.CDS.1128

353. 8-methyl-3-hydroxy-nonanoyl-ACP hydro-lyase (rxn05419_c0), EC 4.2.1.0
   8-methyl-3-hydroxy-nonanoyl-ACP <=> 8-methyl-trans-non-2-enoyl-ACP + H2O  (cytosol_0)
   Genes: kb|g.212103.CDS.675

354. 8-methyl-trans-non-2-enoyl-ACP:NAD+ oxidoreductase (A-specific) (rxn05447_c0), EC 1.3.1.0
   8-methyl-trans-non-2-enoyl-ACP + H+ + NADH => 8-methyl-nonanoyl-ACP + NAD  (cytosol_0)
   Genes: kb|g.212103.CDS.2573

355. 8-methyl-nonanoyl-ACP:malonyl-[acyl-carrier-protein] C-acyltransferase (decarboxylating) (rxn05421_c0), EC 2.3.1.0
   8-methyl-nonanoyl-ACP + H+ + Malonyl-acyl-carrierprotein- => ACP + 10-methyl-3-oxo-undecanoyl-ACP + CO2  (cytosol_0)
   Genes: kb|g.212103.CDS.933 and kb|g.212103.CDS.1729

356. 10-methyl-3-oxo-undecanoyl-ACP:NADP+ oxidoreductase (rxn05422_c0), EC 1.1.1.0
   H+ + 10-methyl-3-oxo-undecanoyl-ACP + NADPH <=> NADP + 10-methyl-3-hydroxy-undecanoyl-ACP  (cytosol_0)
   Genes: kb|g.212103.CDS.3283 or kb|g.212103.CDS.1716 or kb|g.212103.CDS.1128

357. 10-methyl-3-hydroxy-undecanoyl-ACP hydro-lyase (rxn05423_c0), EC 4.2.1.0
   10-methyl-3-hydroxy-undecanoyl-ACP <=> H2O + 10-methyl-trans-undec-2-enoyl-ACP  (cytosol_0)
   Genes: kb|g.212103.CDS.675

358. 10-methyl-trans-undec-2-enoyl-ACP:NAD+ oxidoreductase (A-specific) (rxn05448_c0), EC 1.3.1.0
   H+ + NADH + 10-methyl-trans-undec-2-enoyl-ACP => NAD + 10-methyl-undecanoyl-ACP  (cytosol_0)
   Genes: kb|g.212103.CDS.2573

359. 10-methyl-undecanoyl-ACP:malonyl-[acyl-carrier-protein] C-acyltransferase (decarboxylating) (rxn05425_c0), EC 2.3.1.0
   H+ + Malonyl-acyl-carrierprotein- + 10-methyl-undecanoyl-ACP => 12-methyl-3-oxo-tridecanoyl-ACP + ACP + CO2  (cytosol_0)
   Genes: kb|g.212103.CDS.933 and kb|g.212103.CDS.1729

360. 12-methyl-3-oxo-tridecanoyl-ACP:NADP+ oxidoreductase (rxn05426_c0), EC 1.1.1.0
   12-methyl-3-oxo-tridecanoyl-ACP + H+ + NADPH <=> NADP + 12-methyl-3-hydroxy-tridecanoyl-ACP  (cytosol_0)
   Genes: kb|g.212103.CDS.3283 or kb|g.212103.CDS.1716 or kb|g.212103.CDS.1128

361. 12-methyl-3-hydroxy-tridecanoyl-ACP hydro-lyase (rxn05427_c0), EC 4.2.1.0
   12-methyl-3-hydroxy-tridecanoyl-ACP <=> H2O + 12-methyl-trans-tridec-2-enoyl-ACP  (cytosol_0)
   Genes: kb|g.212103.CDS.675

362. 12-methyl-trans-tridec-2-enoyl-ACP:NAD+ oxidoreductase (A-specific) (rxn05449_c0), EC 1.3.1.0
   H+ + NADH + 12-methyl-trans-tridec-2-enoyl-ACP => 12-methyl-tridecanoyl-ACP + NAD  (cytosol_0)
   Genes: kb|g.212103.CDS.2573

363. 12-methyl-tridecanoyl-ACP:malonyl-[acyl-carrier-protein] C-acyltransferase (decarboxylating) (rxn05429_c0), EC 2.3.1.0
   H+ + 12-methyl-tridecanoyl-ACP + Malonyl-acyl-carrierprotein- => ACP + CO2 + 14-methyl-3-oxo-pentadecanoyl-ACP  (cytosol_0)
   Genes: kb|g.212103.CDS.933 and kb|g.212103.CDS.1729

364. 14-methyl-3-oxo-pentadecanoyl-ACP:NADP+ oxidoreductase (rxn05430_c0), EC 1.1.1.0
   H+ + 14-methyl-3-oxo-pentadecanoyl-ACP + NADPH <=> NADP + 14-methyl-3-hydroxy-pentadecanoyl-ACP  (cytosol_0)
   Genes: kb|g.212103.CDS.3283 or kb|g.212103.CDS.1716 or kb|g.212103.CDS.1128

365. 14-methyl-3-hydroxy-pentadecanoyl-ACP hydro-lyase (rxn05431_c0), EC 4.2.1.0
   14-methyl-3-hydroxy-pentadecanoyl-ACP <=> 14-methyl-trans-pentadec-2-enoyl-ACP + H2O  (cytosol_0)
   Genes: kb|g.212103.CDS.675

366. 14-methyl-trans-pentadec-2-enoyl-ACP:NAD+ oxidoreductase (A-specific) (rxn05450_c0), EC 1.3.1.0
   14-methyl-trans-pentadec-2-enoyl-ACP + H+ + NADH => 14-methyl-pentadecanoyl-ACP + NAD  (cytosol_0)
   Genes: kb|g.212103.CDS.2573

367. 3-Oxooctodecanoyl-ACP:malonyl-[acyl-carrier-protein] C-acyltransferase (decarboxylating) (rxn05460_c0), EC 2.3.1.0
   H+ + hexadecanoyl-acp + Malonyl-acyl-carrierprotein- => ACP + CO2 + 3-Oxooctodecanoyl-ACP  (cytosol_0)
   Genes: kb|g.212103.CDS.933 and kb|g.212103.CDS.1729

368. 3-Hydroxyoctodecanoyl-ACP:NADP+ oxidoreductase (rxn05461_c0), EC 1.1.1.0
   H+ + 3-Oxooctodecanoyl-ACP + NADPH <=> NADP + 3-Hydroxyoctodecanoyl-ACP  (cytosol_0)
   Genes: kb|g.212103.CDS.3283 or kb|g.212103.CDS.1716 or kb|g.212103.CDS.1128

369. trans-Octodec-2-enoyl-ACP hydro-lyase (rxn05462_c0), EC 4.2.1.0
   3-Hydroxyoctodecanoyl-ACP <=> H2O + trans-Octodec-2-enoyl-ACP  (cytosol_0)
   Genes: kb|g.212103.CDS.675

370. trans-Octodec-2-enoyl-ACP:NAD+ oxidoreductase (A-specific) (rxn05464_c0), EC 1.3.1.0
   H+ + NADH + trans-Octodec-2-enoyl-ACP => Octodecanoyl-ACP + NAD  (cytosol_0)
   Genes: kb|g.212103.CDS.2573

371. 3-Phospho-D-glyceroyl phosphate phosphohydrolase (rxn01103_c0), EC 3.6.1.7
   H2O + 1,3-Bisphospho-D-glycerate => 2 H+ + Phosphate + 3-Phosphoglycerate  (cytosol_0)
   Genes: kb|g.212103.CDS.1802

372. NAD kinase (dTTP) (rxn10060_c0), EC 2.7.1.23
   TTP + NAD <=> NADP + dTDP  (cytosol_0)
   Genes: kb|g.212103.CDS.3670

373. myristoyl-lipoteichoic acid synthesis (n=24), linked, N-acetylglucosamine substituted (rxn10308_c0), EC 2.7.8.-
   Myristoyllipoteichoic acid (n=24), linked, unsubstituted + 24 UDP-N-acetylglucosamine <=> 24 UDP + Myristoyllipoteichoic acid (n=24), linked, N-acetyl-D-glucosamine  (cytosol_0)
   Genes: kb|g.212103.CDS.4172

374. FACOAL150(ISO) (rxn05249_c0), EC 6.2.1.3
   H+ + ATP + CoA + fa3 => AMP + PPi + fa3coa  (cytosol_0)
   Genes: kb|g.212103.CDS.1238 or kb|g.212103.CDS.2551

375. Undecaprenyl-diphospho-N-acetylmuramoyl-(N-acetylglucosamine)- (rxn03409_c0), EC 6.3.1.2
   ATP + NH3 + Undecaprenyl-diphospho-N-acetylmuramoyl--N-acetylglucosamine-L-ala-D-glu-meso-2-6-diaminopimeloyl-D-ala-D-ala => H+ + Phosphate + Undecaprenyl-diphospho-N-acetylmuramoyl-(N-acetylglucosamine)-L-alanyl-D-glutaminyl-meso-2,6-diaminopimeloyl-D-alanyl-D-alanine + ADP  (cytosol_0)
   Genes: kb|g.212103.CDS.4466

376. rxn03931 (rxn03931_c0), EC 3.7.1.-
   H2O + DKDI => H+ + DKH  (cytosol_0)
   Genes: kb|g.212103.CDS.3384

377. ATP:5-dehydro-2-deoxy-D-gluconate 6-phosphotransferase (rxn03932_c0), EC 2.7.1.92
   ATP + DKH <=> DKHP + ADP  (cytosol_0)
   Genes: kb|g.212103.CDS.3191 and kb|g.212103.CDS.3887

378. Protein biosynthesis (rxn13782_c0)
   => Protein biosynthesis  (cytosol_0)
   Genes: kb|g.212103.CDS.3400 and kb|g.212103.CDS.4592 and kb|g.212103.CDS.4018 and kb|g.212103.CDS.4368 and kb|g.212103.CDS.4228 and kb|g.212103.CDS.848 and kb|g.212103.CDS.1308 and kb|g.212103.CDS.4045 and kb|g.212103.CDS.3977 and kb|g.212103.CDS.4463 and (kb|g.212103.CDS.4380 or kb|g.212103.CDS.798) and kb|g.212103.CDS.1001 and kb|g.212103.CDS.1264 and (kb|g.212103.CDS.4196 or kb|g.212103.CDS.1370) and kb|g.212103.CDS.1053 and kb|g.212103.CDS.3444 and kb|g.212103.CDS.4484 and kb|g.212103.CDS.4318 and kb|g.212103.CDS.1397 and kb|g.212103.CDS.9 and kb|g.212103.CDS.3531 and kb|g.212103.CDS.4507 and kb|g.212103.CDS.1694 and unknown gene and kb|g.212103.CDS.2182 and kb|g.212103.CDS.829 and kb|g.212103.CDS.4186 and kb|g.212103.CDS.4442 and kb|g.212103.CDS.2469 and kb|g.212103.CDS.3626 and kb|g.212103.CDS.4393 and kb|g.212103.CDS.4159 and kb|g.212103.CDS.3508 and kb|g.212103.CDS.4604 and kb|g.212103.CDS.4269 and kb|g.212103.CDS.1488 and kb|g.212103.CDS.1827 and kb|g.212103.CDS.1268 and kb|g.212103.CDS.1754 and kb|g.212103.CDS.4080 and kb|g.212103.CDS.3955 and kb|g.212103.CDS.735 and kb|g.212103.CDS.4438 and kb|g.212103.CDS.556 and kb|g.212103.CDS.4035 and kb|g.212103.CDS.4577 and kb|g.212103.CDS.162 and kb|g.212103.CDS.4417 and kb|g.212103.CDS.1969 and kb|g.212103.CDS.4072 and kb|g.212103.CDS.4216 and kb|g.212103.CDS.3969 and unknown gene and kb|g.212103.CDS.3935 and kb|g.212103.CDS.3777 and kb|g.212103.CDS.3399 and kb|g.212103.CDS.3196 and unknown gene and kb|g.212103.CDS.56 and kb|g.212103.CDS.4492 and kb|g.212103.CDS.4134 and kb|g.212103.CDS.3323 and kb|g.212103.CDS.4441 and kb|g.212103.CDS.4583 and kb|g.212103.CDS.10 and kb|g.212103.CDS.4559 and kb|g.212103.CDS.4344 and kb|g.212103.CDS.161 and kb|g.212103.CDS.4573 and kb|g.212103.CDS.2732 and kb|g.212103.CDS.4532 and kb|g.212103.CDS.2912 and (kb|g.212103.CDS.478 or kb|g.212103.CDS.4193) and kb|g.212103.CDS.4536 and kb|g.212103.CDS.3688 and kb|g.212103.CDS.4609 and kb|g.212103.CDS.3753

379. anteisoheptadecanoyl-lipoteichoic acid synthesis (n=24), linked, N-acetylglucosamine substituted (rxn10311_c0), EC 2.7.8.-
   24 UDP-N-acetylglucosamine + Anteisoheptadecanoyllipoteichoic acid (n=24), linked, unsubstituted <=> 24 UDP + Anteisoheptadecanoyllipoteichoic acid (n=24), linked, N-acetyl-D-glucosamine  (cytosol_0)
   Genes: kb|g.212103.CDS.4172

380. DNA replication (rxn13783_c0)
   => DNA replication  (cytosol_0)
   Genes: kb|g.212103.CDS.1948 and kb|g.212103.CDS.4316 and kb|g.212103.CDS.3548 and unknown genes and kb|g.212103.CDS.1534 and kb|g.212103.CDS.396 and unknown genes and kb|g.212103.CDS.113 and unknown gene and kb|g.212103.CDS.1136 and unknown gene and kb|g.212103.CDS.2992 and kb|g.212103.CDS.2001 and (kb|g.212103.CDS.3989 or kb|g.212103.CDS.3131) and kb|g.212103.CDS.1788 and kb|g.212103.CDS.3905 and kb|g.212103.CDS.4465 and kb|g.212103.CDS.4478 and unknown gene and kb|g.212103.CDS.3135 and kb|g.212103.CDS.3170

381. Adenosine 3',5'-bisphosphate 3'(2')-phosphohydrolase (rxn00137_c0), EC 3.1.3.7
   Adenosine 3-5-bisphosphate + H2O => H+ + AMP + Phosphate  (cytosol_0)
   Genes: kb|g.212103.CDS.637

382. succinate dehyrdogenase (rxn10126_c0)
   Ubiquinone-8 + FADH2 => FAD + Ubiquinol-8  (cytosol_0)
   Genes: ((kb|g.212103.CDS.833 or kb|g.212103.CDS.1316) and (kb|g.212103.CDS.327 or kb|g.212103.CDS.1445)) or kb|g.212103.CDS.1199 or kb|g.212103.CDS.1037

383. FMN-dependent monooxygenase (taurine) (rxn05737_c0), EC 1.14.14.5
   Taurine + FMNH2 + O2 => H2O + Aminoacetaldehyde + Sulfite + FMN  (cytosol_0)
   Genes: kb|g.212103.CDS.1165

384. NADPH:protein-disulfide oxidoreductase (rxn06526_c0), EC 1.8.1.8
   NADP + Protein dithiol <=> Protein disulfide + H+ + NADPH  (cytosol_0)
   Genes: kb|g.212103.CDS.314

385. 2-Acetolactate methylmutase (rxn02187_c0), EC 5.4.99.3
   ALCTT <=> 2-Oxo-3-hydroxyisovalerate  (cytosol_0)
   Genes: kb|g.212103.CDS.4167

386. FMNH2-dependent monooxygenase (rxn08467_c0), EC 1.14.14.5
   Isethionate + FMNH2 + O2 => H2O + Sulfite + Glycolaldehyde + FMN  (cytosol_0)
   Genes: kb|g.212103.CDS.1165

387. 4-amino-5-hydroxymethyl-2-methylpyrimidine synthetase (rxn09997_c0)
   H2O + AIR <=> 2 H+ + Phosphate + Toxopyrimidine + Glycolaldehyde + 0.5 O2  (cytosol_0)
   Genes: kb|g.212103.CDS.4538

388. 2-octaprenyl-6-methoxyphenol hydroxylase (rxn12224_c0)
   2-Octaprenyl-6-methoxyphenol + O2 => H2O + 2-Octaprenyl-6-methoxy-1,4-benzoquinone  (cytosol_0)
   Genes: kb|g.212103.CDS.3428

389. isohexadecanoyl-lipoteichoic acid synthesis (n=24), linked, N-acetylglucosamine substituted (rxn10315_c0), EC 2.7.8.-
   Isohexadecanoyllipoteichoic acid (n=24), linked, unsubstituted + 24 UDP-N-acetylglucosamine <=> 24 UDP + Isohexadecanoyllipoteichoic acid (n=24), linked, N-acetyl-D-glucosamine  (cytosol_0)
   Genes: kb|g.212103.CDS.4172

390. stearoyl-lipoteichoic acid synthesis (n=24), linked, N-acetylglucosamine substituted (rxn10309_c0), EC 2.7.8.-
   Stearoyllipoteichoic acid (n=24), linked, unsubstituted + 24 UDP-N-acetylglucosamine <=> 24 UDP + Stearoyllipoteichoic acid (n=24), linked, N-acetyl-D-glucosamine  (cytosol_0)
   Genes: kb|g.212103.CDS.4172

391. FACOAL160(ISO) (rxn05250_c0), EC 6.2.1.3
   H+ + ATP + fa6 + CoA => AMP + PPi + fa6coa  (cytosol_0)
   Genes: kb|g.212103.CDS.1238 or kb|g.212103.CDS.2551

392. Salicin 6-phosphate glucohydrolase (rxn09992_c0), EC 3.2.1.86
   H2O + Salicin-6P => D-glucose-6-phosphate + Saligenin  (cytosol_0)
   Genes: kb|g.212103.CDS.2945 or kb|g.212103.CDS.3173

393. Arbutin 6-phosphate glucohydrolase (rxn08025_c0), EC 3.2.1.86
   H2O + Arbutin-6P <=> D-glucose-6-phosphate + Quinol  (cytosol_0)
   Genes: kb|g.212103.CDS.2945 or kb|g.212103.CDS.3173

394. 6-Phospho-beta-D-glucosyl-(1,4)-D-gluxose glucohydrolase (rxn00608_c0), EC 3.2.1.86
   H2O + cellobiose 6-phoshate => D-Glucose + D-glucose-6-phosphate  (cytosol_0)
   Genes: kb|g.212103.CDS.2945 or kb|g.212103.CDS.3173

395. Dihydrolipoamide:NAD+ oxidoreductase (rxn01241_c0), EC 1.8.1.4
   Dihydrolipoamide + NAD <=> Lipoamide + H+ + NADH  (cytosol_0)
   Genes: kb|g.212103.CDS.192 or kb|g.212103.CDS.1131 or kb|g.212103.CDS.192

396. dTDP-4-amino-4,6-dideoxy-D-glucose acetyltransferase (rxn09289_c0)
   dTDP-4-amino-4,6-dideoxy-D-glucose + Acetyl-CoA => H+ + dTDP-4-acetamido-4,6-dideoxy-D-galactose + CoA  (cytosol_0)
   Genes: kb|g.212103.CDS.4262

397. tricarballylate dehydrogenase (rxn12500_c0)
   tricarballylate + Ubiquinone-8 <=> Ubiquinol-8 + cis-Aconitate  (cytosol_0)
   Genes: kb|g.212103.CDS.1494 and kb|g.212103.CDS.1098

398. LPS heptose kinase I (LPS core synthesis) (rxn08708_c0), EC 2.7.-.-
   ATP + heptosyl-heptosyl-kdo2-lipidA <=> ADP + phospho-heptosyl-heptosyl-kdo2-lipidA  (cytosol_0)
   Genes: kb|g.212103.CDS.4259

399. heptosyltransferase III (LPS core synthesis) (rxn08712_c0), EC 2.4.1.-
   ADP-L-glycero-D-manno-heptose + phospho-heptosyl-heptosyl-kdo2-lipidA <=> heptosyl-phospho-heptosyl-heptosyl-kdo2-lipidA + ADP  (cytosol_0)
   Genes: kb|g.212103.CDS.4553

400. LPS heptose kinase II (LPS core synthesis) (rxn08709_c0)
   ATP + heptosyl-phospho-heptosyl-heptosyl-kdo2-lipidA <=> phospho-heptosyl-phospho-heptosyl-heptosyl-kdo2-lipidA + ADP  (cytosol_0)
   Genes: kb|g.212103.CDS.4372

401. 3-deoxy-D-manno-octulosonic acid transferase III (LPS core biosynthesis) (rxn08954_c0)
   phospho-heptosyl-phospho-heptosyl-heptosyl-kdo2-lipidA + CMP-KDO => kdo-phospho-heptosyl-phospho-heptosyl-heptosyl-kdo2-lipidA + CMP  (cytosol_0)
   Genes: unknown gene

402. rhamnosyltransferase I (LPS core biosynthesis) (rxn09225_c0)
   kdo-phospho-heptosyl-phospho-heptosyl-heptosyl-kdo2-lipidA + dTDP-rhamnose => inner core oligosaccharide lipid A + dTDP  (cytosol_0)
   Genes: unknown gene

403. glucosyltransferase I (LPS core synthesis) (rxn08618_c0), EC 2.4.1.-
   inner core oligosaccharide lipid A + UDP-glucose <=> glucosyl-inner core oligosaccharide lipid A + UDP  (cytosol_0)
   Genes: kb|g.212103.CDS.4546

404. galactosyltransferase I (LPS core synthesis) (rxn08583_c0), EC 2.4.1.-
   glucosyl-inner core oligosaccharide lipid A + UDP-glucose => UDP + galactosyl-glucosyl-inner core oligosaccharide lipid A  (cytosol_0)
   Genes: unknown gene

405. glucosyltransferase II (LPS core synthesis) (rxn08619_c0), EC 2.4.1.-
   UDP-glucose + galactosyl-glucosyl-inner core oligosaccharide lipid A => UDP + glucosyl-galactosyl-glucosyl-inner core oligosaccharide lipid A  (cytosol_0)
   Genes: unknown gene

406. glucosyltransferase III (LPS core synthesis) (rxn08620_c0), EC 2.4.1.-
   UDP-glucose + glucosyl-galactosyl-glucosyl-inner core oligosaccharide lipid A => UDP + glucosyl-glucosyl-galactosyl-glucosyl-inner core oligosaccharide lipid A  (cytosol_0)
   Genes: unknown gene

407. heptosyltransferase IV (LPS core synthesis) (rxn08713_c0), EC 2.4.1.56
   ADP-L-glycero-D-manno-heptose + glucosyl-glucosyl-galactosyl-glucosyl-inner core oligosaccharide lipid A => core oligosaccharide lipid A + ADP  (cytosol_0)
   Genes: unknown gene

408. Sulfate adenyltransferase (rxn09240_c0), EC 2.7.7.4
   ATP + Sulfate + H2O + GTP <=> APS + Phosphate + PPi + GDP  (cytosol_0)
   Genes: kb|g.212103.CDS.3483 and kb|g.212103.CDS.3601

409. APSPTi (rxn05256_c0), EC 1.8.4.10
   APS + trdrd => trdox + AMP + Sulfite  (cytosol_0)
   Genes: kb|g.212103.CDS.3390 and unknown gene

410. peptide-methionine:thioredoxin-disulfide S-oxidoreductase (rxn07438_c0), EC 1.8.4.12
   trdox + H2O + Peptide-L-methionine <=> Peptide-L-methionine (R)-S-oxide + trdrd  (cytosol_0)
   Genes: kb|g.212103.CDS.1602

411. cysteine synthase (Thiosulfate) (rxn05733_c0), EC 2.5.1.47
   H2S2O3 + trdrd + O-Acetyl-L-serine => trdox + L-Cysteine + Sulfite + Acetate  (cytosol_0)
   Genes: kb|g.212103.CDS.3784 or kb|g.212103.CDS.3104

412. hydrogen peroxide reductase (thioredoxin) (rxn09296_c0), EC 1.11.1.-
   trdrd + H2O2 => trdox + 2 H2O  (cytosol_0)
   Genes: kb|g.212103.CDS.4394

413. RNA transcription (rxn13784_c0)
   => RNA transcription  (cytosol_0)
   Genes: kb|g.212103.CDS.3221 and kb|g.212103.CDS.3486 and kb|g.212103.CDS.4108 and unknown gene and kb|g.212103.CDS.4326 and unknown gene and kb|g.212103.CDS.3417 and kb|g.212103.CDS.3340 and kb|g.212103.CDS.4010 and unknown gene and kb|g.212103.CDS.3838 and kb|g.212103.CDS.3902 and kb|g.212103.CDS.3658

414. FACOAL170(ISO) (rxn05252_c0), EC 6.2.1.3
   H+ + ATP + CoA + fa11 => AMP + fa11coa + PPi  (cytosol_0)
   Genes: kb|g.212103.CDS.1238 or kb|g.212103.CDS.2551

415. Acetyl-CoA:maltose O-acetyltransferase (rxn01133_c0), EC 2.3.1.79
   Maltose + Acetyl-CoA => Acetyl-maltose + CoA  (cytosol_0)
   Genes: kb|g.212103.CDS.1733

416. L-Lactate dehydrogenase (ubiquinone) (rxn08792_c0), EC 1.1.2.3
   Ubiquinone-8 + L-Lactate => Ubiquinol-8 + Pyruvate  (cytosol_0)
   Genes: kb|g.212103.CDS.4058

417. nitric oxide, NADPH2:oxygen oxidoreductase (rxn03991_c0), EC 1.14.12.17
   2 NO + 2 O2 + NADPH <=> H+ + NADP + 2 Nitrate  (cytosol_0)
   Genes: kb|g.212103.CDS.3656

418. nitric oxide, NAD(P)H2:oxygen oxidoreductase (rxn03990_c0), EC 1.14.12.17
   2 NO + NADH + 2 O2 <=> H+ + 2 Nitrate + NAD  (cytosol_0)
   Genes: kb|g.212103.CDS.3656

419. FMN-dependent monooxygenase (hexanesulfonate) (rxn10067_c0)
   FMNH2 + hexanesulfonate + O2 => hexanal + H2O + Sulfite + FMN  (cytosol_0)
   Genes: kb|g.212103.CDS.1165

420. Cystathionine L-homocysteine-lyase (deaminating) (rxn00950_c0), EC 4.4.1.8
   H2O + Cystathionine => Pyruvate + NH3 + Homocysteine  (cytosol_0)
   Genes: kb|g.212103.CDS.450 or kb|g.212103.CDS.3250

421. FACOAL140(ISO) (rxn05247_c0), EC 6.2.1.3
   H+ + ATP + fa1 + CoA => AMP + PPi + fa1coa  (cytosol_0)
   Genes: kb|g.212103.CDS.1238 or kb|g.212103.CDS.2551

422. 2,5-diketo-D-gluconate reductase (rxn08345_c0), EC 1.1.1.-, 1.1.1.274
   H+ + 2,5-diketo-D-gluconate + NADPH <=> NADP + 2-Dehydro-L-gulonate  (cytosol_0)
   Genes: kb|g.212103.CDS.3642 and kb|g.212103.CDS.321

423. MECDPDH (rxn05293_c0)
   H+ + 2-C-methyl-D-erythritol2-4-cyclodiphosphate + NADH => H2O + NAD + 1-Hydroxy-2-methyl-2-butenyl 4-diphosphate  (cytosol_0)
   Genes: kb|g.212103.CDS.3048

424. R Tartrate carboxy lyase (rxn01285_c0), EC 4.1.1.73
   H+ + Tartrate => CO2 + Glycerate  (cytosol_0)
   Genes: kb|g.212103.CDS.2604 and kb|g.212103.CDS.2604

425. guanylate kinase (GMP:dATP) (rxn09562_c0), EC 2.7.4.8
   GMP + dATP <=> dADP + GDP  (cytosol_0)
   Genes: kb|g.212103.CDS.4100 or kb|g.212103.CDS.115

426. FACOAL150(anteiso) (rxn05248_c0), EC 6.2.1.3
   H+ + ATP + fa4 + CoA => AMP + fa4coa + PPi  (cytosol_0)
   Genes: kb|g.212103.CDS.1238 or kb|g.212103.CDS.2551

427. palmitoyl-lipoteichoic acid synthesis (n=24), linked, N-acetylglucosamine substituted (rxn10307_c0), EC 2.7.8.-
   Palmitoyllipoteichoic acid (n=24), linked, unsubstituted + 24 UDP-N-acetylglucosamine <=> 24 UDP + Palmitoyllipoteichoic acid (n=24), linked, N-acetyl-D-glucosamine  (cytosol_0)
   Genes: kb|g.212103.CDS.4172

428. adenylate kinase (Inorganic triphosphate) (rxn10052_c0), EC 2.7.4.3
   H+ + AMP + Triphosphate <=> PPi + ADP  (cytosol_0)
   Genes: kb|g.212103.CDS.1451

429. isotetradecanoyl-lipoteichoic acid synthesis (n=24), linked, N-acetylglucosamine substituted (rxn10312_c0), EC 2.7.8.-
   Isotetradecanoyllipoteichoic acid (n=24), linked, unsubstituted + 24 UDP-N-acetylglucosamine <=> 24 UDP + Isotetradecanoyllipoteichoic acid (n=24), linked, N-acetyl-D-glucosamine  (cytosol_0)
   Genes: kb|g.212103.CDS.4172

430. FACOAL170(anteiso) (rxn05251_c0), EC 6.2.1.3
   H+ + ATP + fa12 + CoA => fa12coa + AMP + PPi  (cytosol_0)
   Genes: kb|g.212103.CDS.1238 or kb|g.212103.CDS.2551

431. isoheptadecanoyl-lipoteichoic acid synthesis (n=24), linked, N-acetylglucosamine substituted (rxn10310_c0), EC 2.7.8.-
   Isoheptadecanoyllipoteichoic acid (n=24), linked, unsubstituted + 24 UDP-N-acetylglucosamine <=> Isoheptadecanoyllipoteichoic acid (n=24), linked, N-acetyl-D-glucosamine + 24 UDP  (cytosol_0)
   Genes: kb|g.212103.CDS.4172

432. Undecaprenyl-diphospho-N-acetylmuramoyl-(N-acetylglucosamine)- (rxn03406_c0), EC 6.3.1.2
   ATP + NH3 + Undecaprenyl-diphospho-N-acetylmuramoyl-(N-acetylglucosamine)-L-alanyl-D-glutamyl-L-lysyl-D-alanyl-D-alanine => H+ + Phosphate + Undecaprenyl-diphospho-N-acetylmuramoyl-(N-acetylglucosamine)-L-alanyl-D-glutaminyl-L-lysyl-D-alanyl-D-alanine + ADP  (cytosol_0)
   Genes: kb|g.212103.CDS.4466

433. 3-Hydroxy-2-methylpropanoate:NAD+ oxidoreductase (rxn01480_c0), EC 1.1.1.35
   3-Hydroxyisobutyrate + NAD <=> H+ + 3-Oxo-2-methylpropanoate + NADH  (cytosol_0)
   Genes: kb|g.212103.CDS.4153 or kb|g.212103.CDS.1972 or kb|g.212103.CDS.3737

434. 2-Methyl-3-oxopropanoate:NAD+ oxidoreductase (CoA-propanoylating) (rxn00671_c0), EC 1.2.1.27
   3-Oxo-2-methylpropanoate + NAD + CoA <=> Propionyl-CoA + CO2 + NADH  (cytosol_0)
   Genes: kb|g.212103.CDS.3899

435. aminopeptidase (rxn12638_c0)
   gly-pro-L + H2O => H+ + L-Proline + Glycine  (cytosol_0)
   Genes: kb|g.212103.CDS.3177 or kb|g.212103.CDS.291 or (kb|g.212103.CDS.2953 or kb|g.212103.CDS.1476 or kb|g.212103.CDS.3178 or kb|g.212103.CDS.3352) or kb|g.212103.CDS.1560 or kb|g.212103.CDS.3178 or kb|g.212103.CDS.103 or kb|g.212103.CDS.240

436. aminopeptidase (rxn12643_c0), EC 3.4.13.18
   H2O + Ala-Leu => L-Leucine + L-Alanine  (cytosol_0)
   Genes: kb|g.212103.CDS.3177 or kb|g.212103.CDS.291 or (kb|g.212103.CDS.2953 or kb|g.212103.CDS.1476 or kb|g.212103.CDS.3178 or kb|g.212103.CDS.3352) or kb|g.212103.CDS.1560 or kb|g.212103.CDS.3178 or kb|g.212103.CDS.103 or kb|g.212103.CDS.240

437. crotonobetainyl-CoA: carnitine CoA transferase (rxn08257_c0)
   Carnitinyl-CoA + crotonobetaine => crotonobetainyl-CoA + Carnitine  (cytosol_0)
   Genes: kb|g.212103.CDS.799

438. anteisopentadecanoyl-lipoteichoic acid synthesis (n=24), linked, N-acetylglucosamine substituted (rxn10314_c0), EC 2.7.8.-
   Anteisopentadecanoyllipoteichoic acid (n=24), linked, unsubstituted + 24 UDP-N-acetylglucosamine <=> 24 UDP + Anteisopentadecanoyllipoteichoic acid (n=24), linked, N-acetyl-D-glucosamine  (cytosol_0)
   Genes: kb|g.212103.CDS.4172

439. malonate decarboxylase (rxn12206_c0), EC 4.1.1.88, 4.1.1.89
   H+ + Malonate => CO2 + Acetate  (cytosol_0)
   Genes: kb|g.212103.CDS.4278 and kb|g.212103.CDS.4311 and kb|g.212103.CDS.4163 and kb|g.212103.CDS.4145 and kb|g.212103.CDS.4347 and kb|g.212103.CDS.4242 and kb|g.212103.CDS.3916

440. FMNH2-dependent monooxygenase (ethanesulfonate) (rxn08469_c0)
   FMNH2 + O2 + ethanesulfonate => H2O + Sulfite + FMN + Acetaldehyde  (cytosol_0)
   Genes: kb|g.212103.CDS.1165

441. Spermidine acetyltransferase (N8) (rxn09265_c0), EC 2.3.1.57
   Spermidine + Acetyl-CoA => N8-Acetylspermidine + H+ + CoA  (cytosol_0)
   Genes: kb|g.212103.CDS.2574

442. isopentadecanoyl-lipoteichoic acid synthesis (n=24), linked, N-acetylglucosamine substituted (rxn10313_c0), EC 2.7.8.-
   Isopentadecanoyllipoteichoic acid (n=24), linked, unsubstituted + 24 UDP-N-acetylglucosamine <=> Isopentadecanoyllipoteichoic acid (n=24), linked, N-acetyl-D-glucosamine + 24 UDP  (cytosol_0)
   Genes: kb|g.212103.CDS.4172

443. O-Succinylbenzoyl-CoA 1,4-dihydroxy-2-naphthoate-lyase (rxn02898_c0), EC 4.1.3.36
   Succinylbenzoyl-CoA => 1-4-Dihydroxy-2-naphthoate + CoA  (cytosol_0)
   Genes: kb|g.212103.CDS.2916

444. (S)-2-methylbutanoyl-CoA:oxygen 2,3-oxidoreductase (rxn02268_c0), EC 1.3.99.2
   2 2-Methylbutyryl-CoA + O2 <=> 2 H2O + 2 Tiglyl-CoA  (cytosol_0)
   Genes: kb|g.212103.CDS.482

445. FMNH2-dependent monooxygenase (butanesulfonate) (rxn08470_c0), EC 1.14.14.5
   FMNH2 + butanesulfonate + O2 => H2O + Sulfite + FMN + Butanal  (cytosol_0)
   Genes: kb|g.212103.CDS.1165

446. rxn04132 (rxn04132_c0)
   H2O + 5-Hydroxyisourate => CO2 + (R)-Allantoin  (cytosol_0)
   Genes: unknown gene

447. rxn04133 (rxn04133_c0)
   H2O + 5-Hydroxyisourate => Allantoin + CO2  (cytosol_0)
   Genes: unknown gene

448. trans-hexaprenyltranstransferase (rxn03891_c0), EC 2.5.1.30
   all-trans-Hexaprenyl diphosphate + Isopentenyldiphosphate => all-trans-Heptaprenyl diphosphate + PPi  (cytosol_0)
   Genes: unknown gene

449. rxn12008 (rxn12008_c0), EC 2.5.1.-
   Isopentenyldiphosphate + all-trans-Heptaprenyl diphosphate => Farnesylfarnesylgeraniol + PPi  (cytosol_0)
   Genes: unknown gene

450. EX H (EX_cpd00067_e0)
   H+ <=> H_b  (extracellular_0)

451. Acetyl-CoA:carbon-dioxide ligase (ADP-forming) (rxn06673_c0), EC 6.4.1.2
   Carboxybiotin-carboxyl-carrier protein + Acetyl-CoA => Holo-[carboxylase] + Malonyl-CoA  (cytosol_0)
   Genes: kb|g.212103.CDS.3542 and kb|g.212103.CDS.539

452. biotin-carboxyl-carrier-protein:carbon-dioxide ligase (ADP-forming) (rxn06672_c0), EC 6.3.4.14
   ATP + Holo-[carboxylase] + H2CO3 <=> H+ + Phosphate + Carboxybiotin-carboxyl-carrier protein + ADP  (cytosol_0)
   Genes: kb|g.212103.CDS.4099 and kb|g.212103.CDS.4295 and kb|g.212103.CDS.4403 and kb|g.212103.CDS.4403